One subsystem of agita_genomic (mishakula-group/Dechloromonas_agitata_GSM), a genome-scale metabolic model of an organism or community that the file does not name: 8 reactions and 6 genes.
The model file names no subsystems; reactions are grouped by the subsystem or pathway that their identifiers have in BiGG, VMH, KEGG or MetaCyc, so a group may be only a fragment of its pathway.

reaction | equation | compartment | EC | gene rule | PMID
UDP-N-acetylmuramoyl-L-alanyl-D-glutamate:(L)-meso-2,6-diaminoheptanedioate gamma-ligase (ADP-forming) | meso-2,6-Diaminopimelate0 [agitata_c] + ATP0 [agitata_c] + UDP-N-acetylmuramoyl-L-alanyl-D-glutamate0 [agitata_c] + 0.01 agitata_rxn02011_agitata_c0_agitata_c upper bound [fraction_reaction] → ADP0 [agitata_c] + UDP-N-acetylmuramoyl-L-alanyl-D-gamma-glutamyl-meso-2-6-diaminopimelate0 [agitata_c] + H+0 [agitata_c] + Phosphate0 [agitata_c] | several | 6.3.2.13 | agitata_NZ_KI912532_1_1681895_1683241 | -
UDP-N-acetylmuramoyl-L-alanyl-D-glutamyl-meso-2,6-diaminoheptanedioate:D-alanyl-D-alanine ligase(ADP-forming) | Ala-Ala0 [agitata_c] + ATP0 [agitata_c] + UDP-N-acetylmuramoyl-L-alanyl-D-gamma-glutamyl-meso-2-6-diaminopimelate0 [agitata_c] + 0.01 agitata_rxn03164_agitata_c0_agitata_c upper bound [fraction_reaction] → ADP0 [agitata_c] + H+0 [agitata_c] + Phosphate0 [agitata_c] + UDP-N-acetylmuramoyl-L-alanyl-D-glutamyl-6arboxy-L-lysyl-D-alanyl- D-alanine0 [agitata_c] | several | 6.3.2.10 | agitata_NZ_KI912532_1_1683355_1684656 | -
acetyl-CoA:2-oxoglutarate C-acetyltransferase (thioester-hydrolysing, carboxymethyl forming) | CoA0 [agitata_c] + Homocitrate0 [agitata_c] + H+0 [agitata_c] + 0.01 agitata_rxn00202_agitata_c0_agitata_c upper bound [fraction_reaction] ⇌ Acetyl-CoA0 [agitata_c] + 2-Oxoglutarate0 [agitata_c] + H2O0 [agitata_c] + 0.01 agitata_rxn00202_agitata_c0_agitata_c lower bound [fraction_reaction] | several | 2.3.3.14, 4.1.3.21 | - | -
N6-Acetyl-LL-2,6-diaminoheptanedioate amidohydrolase | H2O0 [agitata_c] + N-acetyl-LL-2,6-diaminopimelate0 [agitata_c] + 0.01 agitata_DAPDA_agitata_c upper bound [fraction_reaction] → LL-2,6-Diaminopimelate0 [agitata_c] + Acetate0 [agitata_c] | several | 3.5.1.47, 3.1.1.62 | agitata_NZ_KI912532_1_799137_798019 | -
2-Hydroxybutane-1,2,4-tricarboxylate hydro-lyase | Homocitrate0 [agitata_c] + 0.01 agitata_rxn02466_agitata_c0_agitata_c upper bound [fraction_reaction] ⇌ cis-Homoaconitate0 [agitata_c] + H2O0 [agitata_c] + 0.01 agitata_rxn02466_agitata_c0_agitata_c lower bound [fraction_reaction] | several | 4.2.1.114 | - | -
2,3,4,5-Tetrahydrodipicolinate:NAD+ oxidoreductase | (2S,4S)-4-Hydroxy-2,3,4,5-tetrahydrodipicolinate0 [agitata_c] + H+0 [agitata_c] + NADH0 [agitata_c] + 0.01 agitata_rxn02928_agitata_c0_agitata_c lower bound [fraction_reaction] → H2O0 [agitata_c] + NAD0 [agitata_c] + tetrahydrodipicolinate0 [agitata_c] | several | 1.17.1.8, 1.3.1.26 | agitata_NZ_KI912532_1_37982_37233 | -
(1R,2S)-1-hydroxybutane-1,2,4-tricarboxylate:NAD+ oxidoreductase (decarboxylating) | Homoisocitrate0 [agitata_c] + NAD0 [agitata_c] + 0.01 agitata_rxn01419_agitata_c0_agitata_c upper bound [fraction_reaction] → 2-Oxoadipate0 [agitata_c] + CO20 [agitata_c] + NADH0 [agitata_c] | several | 1.1.1.87, 1.1.1.286 | agitata_NZ_KI912532_1_104823_103774 or agitata_NZ_KI912532_1_2012452_2011376 | -
2,3,4,5-Tetrahydrodipicolinate:NADP+ oxidoreductase | (2S,4S)-4-Hydroxy-2,3,4,5-tetrahydrodipicolinate0 [agitata_c] + H+0 [agitata_c] + NADPH0 [agitata_c] + 0.01 agitata_rxn02929_agitata_c0_agitata_c lower bound [fraction_reaction] → H2O0 [agitata_c] + NADP0 [agitata_c] + tetrahydrodipicolinate0 [agitata_c] | several | 1.17.1.8, 1.3.1.26 | agitata_NZ_KI912532_1_37982_37233 | -

Genes: agitata_NZ_KI912532_1_104823_103774, agitata_NZ_KI912532_1_2012452_2011376, agitata_NZ_KI912532_1_799137_798019, agitata_NZ_KI912532_1_1681895_1683241, agitata_NZ_KI912532_1_37982_37233, agitata_NZ_KI912532_1_1683355_1684656

Subsystem: Lysine biosynthesis